dTMP de novo biosynthesis (mitochondrial) in an organism or community that the file does not name
Subsystem of output_orthofinder_from_ec042 (PaulineGHG/aucomana), a genome-scale metabolic model of an organism or community that the file does not name. It holds 3 reactions and 3 genes.

reaction | equation | compartment | EC | gene rule | PMID
dihydrofolate reductase | a 7,8-dihydrofolate + NADPH + H+ -> a tetrahydrofolate + NADP+ | cytosol | - | EcHS_A0054 | -
serine hydroxymethyltransferase | L-serine + a tetrahydrofolate <-> a 5,10-methylenetetrahydrofolate + glycine + H2O | cytosol | - | EcHS_A2704 | -
thymidylate synthase | a 5,10-methylenetetrahydrofolate + dUMP -> dTMP + a 7,8-dihydrofolate | cytosol | - | EcHS_A2973 | -

Genes: EcHS_A0054, EcHS_A2704, EcHS_A2973